# Streptomycin biosynthesis - Candidatus Filomicrobium marinum W
KEGG pathway fil00521
Organism: Candidatus Filomicrobium marinum W (Prokaryotes > Bacteria > Alphaproteobacteria > Filomicrobium)
Derived from the reference map by orthology, which does not show that the pathway is active here.
Class: Metabolism > Biosynthesis of other secondary metabolites

[Reactions]
  D-Glucose 1-phosphate <=> D-Glucose 6-phosphate (R08639, EC 5.4.2.2). Catalysed by phosphomannomutase / phosphoglucomutase: BN1229_v1_2577.
  1D-myo-Inositol 3-phosphate => myo-Inositol. 1D-myo-Inositol 3-phosphate + H2O <=> myo-Inositol + Orthophosphate (R01187, EC 3.1.3.25). Catalysed by myo-inositol-1(or 4)-monophosphatase: suhB (BN1229_v1_0211).
  D-Glucose => D-Glucose 6-phosphate. ATP + D-Glucose <=> ADP + D-Glucose 6-phosphate (R00299, EC 2.7.1.2). Catalysed by glucokinase: BN1229_v1_0386.
